Fatty Acid Metabolism in Fenollaria timonensis GD5
Subsystem of EMBL GEMs Fenollaria timonensis GD5, a genome-scale metabolic model of Fenollaria timonensis GD5. It holds 4 reactions.
The model file names no subsystems; reactions are grouped by the subsystem or pathway that their identifiers have in BiGG, VMH, KEGG or MetaCyc, so a group may be only a fragment of its pathway.

reaction | equation | compartment | EC | gene rule | PMID
Fatty acid oxidation (tetradecanoate) | ATP + 7 CoA + 6 FAD + 6 H2O + 6 NAD+ + Tetradecanoate (n-C14:0) -> 7 Acetyl-CoA + AMP + 6 FADH2 + 6 H+ + 6 NADH + Diphosphate | cytosol | - | - | -
FAO11 | ATP + 8 CoA + 6 FAD + 7 H2O + Hexadecenoate (n-C16:1) + 7 NAD+ -> 8 Acetyl-CoA + AMP + 6 FADH2 + 7 H+ + 7 NADH + Diphosphate | cytosol | - | - | -
Fatty acid synthase  n C120 | Decanoate (n-C10:0) + 3 H+ + Malonyl-CoA + 2 NADPH -> CO2 + CoA + Dodecanoate (n-C12:0) + H2O + 2 NADP+ | cytosol | 2.3.1.85 | - | -
PLIPA1E160 | H2O + Phosphatidylethanolamine (dihexadecanoyl, n-C16:0) -> 2-Acyl-sn-glycero-3-phosphoethanolamine (n-C16:0) + H+ + Hexadecanoate (n-C16:0) | cytosol | 3.1.1.32 | - | -